A KEGG organism pathway
Organism: Dolichospermum sp. DL01 (Prokaryotes > Bacteria > Cyanobacteriota > Dolichospermum)
The steps and any description are KEGG's general ones. This genome's genes are matched to them by orthology.
Only part of this genome's gene assignments is listed here.

Genes:
* HEQ26_03225: glycoside hydrolase family 5 protein [K01218; EC 3.2.1.78]
* HEQ26_19750: 3-deoxy-7-phosphoheptulonate synthase [K01626; EC 2.5.1.54]
* trpE (HEQ26_03570): anthranilate synthase component I [K01657; EC 4.1.3.27]
* HEQ26_20425: extracellular solute-binding protein [K02055]
* secA (HEQ26_10095): preprotein translocase subunit SecA [K03070; EC 7.4.2.8]
* secE (HEQ26_08450): preprotein translocase subunit SecE [K03073]
* secG (HEQ26_04095): preprotein translocase subunit SecG [K03075]
* secY (HEQ26_04385): preprotein translocase subunit SecY [K03076]
* ffh (HEQ26_05625): signal recognition particle subunit SRP54 [K03106; EC 3.6.5.4]
* ftsY (HEQ26_19160): fused signal recognition particle receptor [K03110]
* yidC (HEQ26_14085): YidC/Oxa1 family membrane protein insertase [K03217]
* ribD (HEQ26_22255): diaminohydroxyphosphoribosylaminopyrimidine deaminase / 5-amino-6-(5-phosphoribosylamino)uracil reductase [K11752; EC 3.5.4.26, 1.1.1.193]

This pathway is Quorum sensing - Dolichospermum sp. DL01.
KEGG pathway doc02024
Class: Cellular Processes > Cellular community - prokaryotes

Quorum sensing (QS) is a regulatory system that allows bacteria to share information about cell density and adjust gene expression accordingly. All QS bacteria produce and release chemical signal molecules called autoinducers (AIs) that increase in concentration as a function of cell density. The most commonly studied AIs belong to one of the following three categories: acylated homoserine lactones, also referred to as AI-1, used by Gram-negative bacteria; peptide signals, used by Gram-positive bacteria; and AI-2, used by both Gram-negative and Gram-positive bacteria. QS can be divided into at least 4 steps: production of AIs by the bacterial cell; release of AIs, either actively or passively, into the surrounding environment; recognition of AIs by specific receptors; and leading to changes in gene regulation once they exceed a threshold concentration. The processes controlled by QS include virulence, competence, conjugation, antibiotic production, motility, sporulation, and biofilm formation.
